KBase model GCF_000019725.1: Glycolysis / Gluconeogenesis
Organism: Methylobacterium radiotolerans JCM 2831
22 reactions and 41 genes.
The model file names no subsystems; reactions are grouped by the subsystem or pathway that their identifiers have in BiGG, VMH, KEGG or MetaCyc, so a group may be only a fragment of its pathway.

1. ATP:oxaloacetate carboxy-lyase (transphosphorylating;phosphoenolpyruvate-forming), EC 4.1.1.49
   ATP + Oxaloacetate → ADP + CO2 + Phosphoenolpyruvate  (cytosol)
   Genes: MRAD2831_RS47595
   KEGG R00341

2. ATP:pyruvate 2-O-phosphotransferase, EC 2.7.1.40
   ATP + Pyruvate ⇌ ADP + Phosphoenolpyruvate + H+  (cytosol)
   Genes: pyk [MRAD2831_RS32655] and pyk [MRAD2831_RS48640]
   KEGG R00200

3. 2-phospho-D-glycerate hydro-lyase (phosphoenolpyruvate-forming), EC 4.2.1.11
   2-Phospho-D-glycerate ⇌ H2O + Phosphoenolpyruvate  (cytosol)
   Genes: eno [MRAD2831_RS36895]
   KEGG R00658

4. (S)-Lactate:NAD+ oxidoreductase, EC 1.1.1.27
   NAD + L-Lactate ⇌ NADH + Pyruvate + H+  (cytosol)
   Genes: MRAD2831_RS48895 and MRAD2831_RS61645 and MRAD2831_RS44625
   KEGG R00703

5. pyruvate:thiamin diphosphate acetaldehydetransferase (decarboxylating), EC 1.2.4.1, 2.2.1.6, 4.1.1.1
   Pyruvate + TPP + H+ → CO2 + 2-Hydroxyethyl-ThPP  (cytosol)
   Genes: (MRAD2831_RS58265 and ilvN [MRAD2831_RS58270]) or mdeB [MRAD2831_RS59715] or (pdhA [MRAD2831_RS36915] and MRAD2831_RS36920)
   KEGG R00014

6. 2-(alpha-Hydroxyethyl)thiamine diphosphate:lipoamide, EC 1.2.4.1
   Lipoamide + 2-Hydroxyethyl-ThPP ⇌ TPP + S-Acetyldihydrolipoamide  (cytosol)
   Genes: mdeB [MRAD2831_RS59715] or (MRAD2831_RS36920 and pdhA [MRAD2831_RS36915])
   KEGG R03270

7. acetyl-CoA:enzyme N6-(dihydrolipoyl)lysine S-acetyltransferase, EC 2.3.1.12
   Acetyl-CoA + Dihydrolipoamide ⇌ CoA + S-Acetyldihydrolipoamide  (cytosol)
   Genes: MRAD2831_RS36935 and MRAD2831_RS59710
   KEGG R02569

8. glycogen synthase (ADPGlc), EC 2.4.1.21
   ADPglucose + glycogen(n-1) ⇌ ADP + Glycogen  (cytosol)
   Genes: glgA [MRAD2831_RS39885]

9. 2-Phospho-D-glycerate 2,3-phosphomutase, EC 5.4.2.1, 5.4.2.11, 5.4.2.12
   2-Phospho-D-glycerate ⇌ 3-Phosphoglycerate  (cytosol)
   Genes: (MRAD2831_RS58020 and MRAD2831_RS32590) or gpmI [MRAD2831_RS54890]
   KEGG R01518

10. ATP:3-phospho-D-glycerate 1-phosphotransferase, EC 2.7.2.3
   ATP + 3-Phosphoglycerate ⇌ ADP + 1,3-Bisphospho-D-glycerate  (cytosol)
   Genes: MRAD2831_RS32805
   KEGG R01512

11. D-Glyceraldehyde-3-phosphate:NAD+ oxidoreductase(phosphorylating), EC 1.2.1.12, 1.2.1.59
   NAD + Phosphate + Glyceraldehyde3-phosphate ⇌ NADH + H+ + 1,3-Bisphospho-D-glycerate  (cytosol)
   Genes: gap [MRAD2831_RS32815]
   KEGG R01061

12. 3-Phospho-D-glyceroyl phosphate phosphohydrolase, EC 3.6.1.7
   H2O + 1,3-Bisphospho-D-glycerate → Phosphate + H+ + 3-Phosphoglycerate  (cytosol)
   Genes: MRAD2831_RS45610
   KEGG R01515

13. D-Glyceraldehyde-3-phosphate:NADP+ oxidoreductase(phosphorylating), EC 1.2.1.13, 1.2.1.59
   NADPH + H+ + 1,3-Bisphospho-D-glycerate → NADP + Phosphate + Glyceraldehyde3-phosphate  (cytosol)
   Genes: gap [MRAD2831_RS32815]
   KEGG R01063

14. D-glyceraldehyde-3-phosphate aldose-ketose-isomerase, EC 5.3.1.1
   Glyceraldehyde3-phosphate ⇌ Glycerone-phosphate  (cytosol)
   Genes: tpiA [MRAD2831_RS47395]
   KEGG R01015

15. Ethanol:NAD+ oxidoreductase, EC 1.1.1.1, 1.1.1.71
   NAD + Ethanol ⇌ NADH + H+ + Acetaldehyde  (cytosol)
   Genes: MRAD2831_RS39005 and MRAD2831_RS44945 and MRAD2831_RS43885 and MRAD2831_RS34115 and MRAD2831_RS50760 and MRAD2831_RS47210
   KEGG R00754

16. Acetaldehyde:NAD+ oxidoreductase, EC 1.2.1.3, 1.2.1.5
   H2O + NAD + Acetaldehyde → NADH + Acetate + 2 H+  (cytosol)
   Genes: MRAD2831_RS32880 and adh [MRAD2831_RS32760] and MRAD2831_RS61295 and MRAD2831_RS55870 and MRAD2831_RS48120
   KEGG R00710

17. Acetate:CoA ligase (AMP-forming), EC 6.2.1.1
   ATP + CoA + Acetate ⇌ PPi + AMP + Acetyl-CoA + H+  (cytosol)
   Genes: MRAD2831_RS37315 and acs [MRAD2831_RS59640] and MRAD2831_RS50725 and MRAD2831_RS58945
   KEGG R00235

18. alpha-D-Glucose 1-phosphate 1,6-phosphomutase, EC 5.4.2.2, 5.4.2.5
   Glucose-1-phosphate ⇌ D-glucose-6-phosphate  (cytosol)
   Genes: MRAD2831_RS40590
   KEGG R08639

19. alpha-D-Glucose 6-phosphate ketol-isomerase, EC 5.1.3.15, 5.3.1.9
   D-glucose-6-phosphate ⇌ beta-D-Glucose 6-phosphate  (cytosol)
   Genes: MRAD2831_RS43400
   KEGG R02739

20. beta-D-Glucose 6-phosphate ketol-isomerase, EC 5.3.1.9
   beta-D-Glucose 6-phosphate ⇌ D-fructose-6-phosphate  (cytosol)
   Genes: MRAD2831_RS43400
   KEGG R03321

21. ATP:beta-D-glucose 6-phosphotransferase, EC 2.7.1.1, 2.7.1.2
   ATP + beta-D-Glucose ⇌ ADP + H+ + beta-D-Glucose 6-phosphate  (cytosol)
   Genes: MRAD2831_RS59130
   KEGG R01600

22. D-glucose 1-epimerase, EC 5.1.3.3
   D-Glucose ⇌ beta-D-Glucose  (cytosol)
   Genes: MRAD2831_RS52400 and MRAD2831_RS38535
   KEGG R01602

Genes: MRAD2831_RS47595, mdeB, MRAD2831_RS36920, pdhA, pyk, gap, MRAD2831_RS32880, adh, MRAD2831_RS61295, MRAD2831_RS55870, MRAD2831_RS48120, MRAD2831_RS43400, MRAD2831_RS48895, MRAD2831_RS61645, MRAD2831_RS44625, tpiA, glgA, MRAD2831_RS36935, MRAD2831_RS59710, MRAD2831_RS59130, MRAD2831_RS32805, MRAD2831_RS58020, MRAD2831_RS32590, gpmI, MRAD2831_RS45610, MRAD2831_RS39005, MRAD2831_RS44945, MRAD2831_RS43885, MRAD2831_RS34115, MRAD2831_RS50760, MRAD2831_RS47210, MRAD2831_RS58265, ilvN, eno, MRAD2831_RS37315, acs, MRAD2831_RS50725, MRAD2831_RS58945, MRAD2831_RS40590, MRAD2831_RS52400, MRAD2831_RS38535